Organism: Homo sapiens
Category: Metabolic

Description
A triglyceride (TG, triacylglycerol, TAG, or triacylglyceride) is an ester derived from glycerol and three fatty acids. Triglycerides are the main constituents of body fat in humans and other animals, as well as vegetable fat. They are also present in the blood to enable the bidirectional transference of adipose fat and blood glucose from the liver, and are a major component of human skin oils. (Wikipedia) De novo biosynthesis of triglycerides is also known as the phosphatidic acid pathway, and it is mainly associated with the liver and adipose tissue. All membrane-localized enzymes are coloured dark green in the image. First, dihydroxyacetone phosphate (or glycerone phosphate) from glycolysis is used by the cytosolic enzyme glycerol-3-phosphate dehydrogenase [NAD(+)] to synthesize sn-glycerol 3-phosphate. Second, the mitochondrial outer membrane enzyme glycerol-3-phosphate acyltransferase esterifies an acyl-group to the sn-1 position of sn-glycerol 3-phosphate to form 1-acyl-sn-glycerol 3-phosphate (lysophosphatidic acid or LPA). The next three steps are localized to the endoplasmic reticulum membrane. The enzyme 1-acyl-sn-glycerol-3-phosphate acyltransferase converts LPA into phosphatidic acid (1,2-diacyl-sn-glycerol 3-phosphate) by esterifying an acyl-group to the sn-2 position of the glycerol backbone. Next, magnesium-dependent phosphatidate phosphatase catalyzes the conversion of phosphatidic acid into diacylglycerol. Last, the enzyme diacylglycerol O-acyltransferase synthesizes triacylglycerol from diacylglycerol and a fatty acyl-CoA.

Proteins
Glycerol-3-phosphate acyltransferase 1, mitochondrial (GPAM, Q9HCL2); Glycerol-3-phosphate dehydrogenase [NAD(+)], cytoplasmic (GPD1, P21695); 1-acyl-sn-glycerol-3-phosphate acyltransferase alpha (AGPAT1, Q99943); Diacylglycerol O-acyltransferase 1 (DGAT1, O75907); Phosphatidate phosphatase LPIN1 (LPIN1, Q14693)

Metabolites
Coenzyme A; DG(22:0/i-24:0/0:0); Dihydroxyacetone phosphate; Docosanoyl-CoA; Glycerol 3-phosphate; Hydrogen Ion; Isohexadecanoyl-CoA; Isotetracosanoyl-CoA; LPA(22:0/0:0); NAD; NADH; PA(22:0/i-24:0); Phosphate; TG(22:0/i-24:0/i-16:0); Water

Reactions and transport
1. NADH + Dihydroxyacetone phosphate + Hydrogen Ion => NAD + Glycerol 3-phosphate; enzyme: Glycerol-3-phosphate dehydrogenase [NAD(+)], cytoplasmic (GPD1)
2. Docosanoyl-CoA + Glycerol 3-phosphate => Coenzyme A + LPA(22:0/0:0); enzyme: Glycerol-3-phosphate acyltransferase 1, mitochondrial (GPAM)
3. Isotetracosanoyl-CoA + LPA(22:0/0:0) => Coenzyme A + PA(22:0/i-24:0); enzyme: 1-acyl-sn-glycerol-3-phosphate acyltransferase alpha (AGPAT1)
4. Water + PA(22:0/i-24:0) => DG(22:0/i-24:0/0:0) + Phosphate; enzyme: Phosphatidate phosphatase LPIN1 (LPIN1)
5. DG(22:0/i-24:0/0:0) + Isohexadecanoyl-CoA => Coenzyme A + TG(22:0/i-24:0/i-16:0); enzyme: Diacylglycerol O-acyltransferase 1 (DGAT1)

Linked pathways
Glycolysis via Dihydroxyacetone phosphate

References
PMID 18238778, PMID 21873652, PMID 16214399, PMID 8944226, PMID 24549054, PMID 7772607, PMID 14702039, PMID 17974005

Pathway: De Novo Triacylglycerol Biosynthesis TG(22:0/i-24:0/i-16:0) (SMP0036819, PW037721)